Carotenoid biosynthesis - Cronobacter malonaticus CMCC45402
KEGG pathway csi00906
Organism: Cronobacter malonaticus CMCC45402 (Prokaryotes > Bacteria > Enterobacteria > Cronobacter)
Projected from a reference pathway through KEGG orthologs, so not all of it need apply to this organism.
Class: Metabolism > Metabolism of terpenoids and polyketides

Lycopene biosynthesis, geranylgeranyl-PP => lycopene (module M00097, complete in this genome):
1. Geranylgeranyl diphosphate => Prephytoene diphosphate. 2 Geranylgeranyl diphosphate <=> Diphosphate + Prephytoene diphosphate (R02065, EC 2.5.1.32). Catalysed by 15-cis-phytoene synthase: P262_00909.
2. Prephytoene diphosphate => 15-cis-Phytoene. Prephytoene diphosphate <=> Diphosphate + 15-cis-Phytoene (R04218, EC 2.5.1.32). Catalysed by 15-cis-phytoene synthase: P262_00909.
3. 15-cis-Phytoene => 15,9'-dicis-Phytofluene. Reaction R09653. No gene is listed for this step.
4. 15,9'-dicis-Phytofluene => 9,15,9'-tricis-zeta-Carotene. Reaction R09654. No gene is listed for this step.
5. 9,15,9'-tricis-zeta-Carotene => 9,9'-dicis-zeta-Carotene. Reaction R09655. No gene is listed for this step.
6. 9,9'-dicis-zeta-Carotene => 7,9,9'-tricis-Neurosporene. Reaction R09656. No gene is listed for this step.
7. 7,9,9'-tricis-Neurosporene => 7,9,7',9'-tetracis-Lycopene. Reaction R09658. No gene is listed for this step.
8. 7,9,7',9'-tetracis-Lycopene => Lycopene. Reaction R07512. No gene is listed for this step.
9. From the product of step 2: 15-cis-Phytoene => all-trans-Phytofluene. 15-cis-Phytoene + Acceptor <=> all-trans-Phytofluene + Reduced acceptor (R09692, EC 1.3.99.28, 1.3.99.29, 1.3.99.31). Catalysed by phytoene desaturase: P262_00910.
10. all-trans-Phytofluene => all-trans-zeta-Carotene. all-trans-Phytofluene + Acceptor <=> all-trans-zeta-Carotene + Reduced acceptor (R04787, EC 1.3.99.28, 1.3.99.29, 1.3.99.31). Catalysed by phytoene desaturase: P262_00910.
11. all-trans-zeta-Carotene => all-trans-Neurosporene. all-trans-zeta-Carotene + Reduced acceptor + Oxygen <=> all-trans-Neurosporene + 2 H2O + Acceptor (R04798, EC 1.3.99.26, 1.3.99.28, 1.3.99.31). Catalysed by phytoene desaturase: P262_00910.
12. all-trans-Neurosporene => Lycopene. all-trans-Neurosporene + Reduced acceptor + Oxygen <=> Lycopene + Acceptor + 2 H2O (R04800, EC 1.3.99.26, 1.3.99.31). Catalysed by phytoene desaturase: P262_00910.

Zeaxanthin biosynthesis, lycopene => beta-carotene => zeaxanthin (module M01045, partly present):
1. Lycopene <=> gamma-Carotene (R05341, EC 5.5.1.19). Catalysed by lycopene beta-cyclase: P262_00911.
2. gamma-Carotene <=> beta-Carotene (R03824, EC 5.5.1.19). Catalysed by lycopene beta-cyclase: P262_00911.
3. beta-Carotene => beta-Cryptoxanthin. Reaction R07558. No gene is listed for this step.
4. beta-Cryptoxanthin => Zeaxanthin. Reaction R07559. No gene is listed for this step.

Further reactions:
* delta-Carotene <=> alpha-Carotene (R06962, EC 5.5.1.19). Catalysed by lycopene beta-cyclase: P262_00911.
* Prephytoene diphosphate => 15-cis-Phytoene. Prephytoene diphosphate <=> all-trans-Phytoene + Diphosphate (R07270, EC 2.5.1.32). Catalysed by 15-cis-phytoene synthase: P262_00909.
* all-trans-Neurosporene <=> beta-Zeacarotene (R04801, EC 5.5.1.19). Catalysed by lycopene beta-cyclase: P262_00911.
* beta-Zeacarotene <=> 7,8-Dihydro-beta-carotene (R07856, EC 5.5.1.19). Catalysed by lycopene beta-cyclase: P262_00911.
* Zeaxanthin => Zeaxanthin diglucoside. Zeaxanthin + 2 UDP-glucose <=> Zeaxanthin diglucoside + 2 UDP (R07574, EC 2.4.1.276). Catalysed by zeaxanthin glucosyltransferase: P262_00913.

Modules complete in this genome:
* Lycopene biosynthesis, geranylgeranyl-PP => lycopene (M00097)
